Streptomycin biosynthesis in Alicyclobacillus acidocaldarius (strain Tc-4-1)
Subsystem of Path2Models BMID000000140849, a genome-scale metabolic model of Alicyclobacillus acidocaldarius (strain Tc-4-1). It holds 3 reactions and 4 genes.
The model assigns no subsystems; reactions are grouped by the KEGG pathway of their KEGG reaction, so a group may be only a fragment of its pathway. Arrows are two-way because the pipeline did not curate directions.

reaction | equation | compartment | EC | gene rule | PMID
MNXR2720_i: ATP:D-glucose 6-phosphotransferase | H(+) + beta-D-glucose 6-phosphate(2-) + ADP <-> ATP + D-glucopyranose | intracellular | 2.7.1.1, 2.7.1.2 | TC41_0106 | -
MNXR3546_i: 1D-myo-Inositol 3-phosphate phosphohydrolase | H2O + 1D-myo-inositol 3-phosphate(2-) <-> myo-inositol + phosphate | intracellular | 3.1.3.25 | TC41_1009 or TC41_2569 | -
MNXR53829_i: alpha-D-Glucose 1-phosphate 1,6-phosphomutase | beta-D-glucose 6-phosphate(2-) <-> alpha-D-glucose 1-phosphate(2-) | intracellular | 5.4.2.2, 5.4.2.5 | TC41_2872 | -